5-methylbenzimidazolyl adenosylcobamide biosynthesis from adenosylcobinamide-GDP in an organism or community that the file does not name
Subsystem of GCA_000828055.2 (dienerlab/2026_strain_course), a genome-scale metabolic model of an organism or community that the file does not name. It holds 6 reactions and 4 genes.

1. Nicotinate-nucleotide:dimethylbenzimidazole phospho-D-ribosyltransferase, EC 2.4.2.21
   Nicotinate ribonucleotide + Dimethylbenzimidazole <=> H+ + Niacin + alpha-Ribazole 5'-phosphate  (cytosol)
   Genes: CP010523_2_1684 or CP010523_2_929

2. alpha-ribazole 5-phosphate phosphatase, EC 3.1.3.73
   H2O + alpha-Ribazole 5'-phosphate => Phosphate + alpha-Ribazole  (cytosol)
   Genes: CP010523_2_3694

3. Adenosylcobalamin 5'-phosphate synthase, EC 2.7.8.26
   alpha-Ribazole + Adenosylcobinamide-GDP <=> H+ + GMP + Calomide  (cytosol)
   Genes: CP010523_2_1683

4. Nicotinate-nucleotide 5-hydroxybenzimidazole phosphoribosyltransferase, EC 2.4.2.21
   Nicotinate ribonucleotide + 5-hydroxybenzimidazole => H+ + Niacin + N1-(5-Phospho-alpha-D-ribosyl)-5-hydroxybenzimidazole  (cytosol)
   Genes: CP010523_2_1684 or CP010523_2_929

5. adenosylcobinamide-GDP ribazoletransferase, EC 2.7.8.26
   Adenosylcobinamide-GDP + N1-(5-Phospho-alpha-D-ribosyl)-5-hydroxybenzimidazole => H+ + GMP + Coalpha-[alpha-(5-hydroxybenzimidazolyl)]-Cobeta-adenosylcobamide 5'-phosphate  (cytosol)
   Genes: CP010523_2_1683

6. adenosylcobalamin/?-ribazole phosphatase, EC 3.1.3.73
   H2O + Coalpha-[alpha-(5-hydroxybenzimidazolyl)]-Cobeta-adenosylcobamide 5'-phosphate => Phosphate + Coalpha-[alpha-(5-hydroxybenzimidazolyl)]-Cobeta-adenosylcobamide  (cytosol)
   Genes: CP010523_2_3694

Genes: CP010523_2_1684, CP010523_2_929, CP010523_2_3694, CP010523_2_1683